Reactions with no subsystem in Mycobacterium africanum (strain GM041182) (part 5 of 7)
Subsystem of Path2Models BMID000000140384, a genome-scale metabolic model of Mycobacterium africanum (strain GM041182). It holds 892 reactions and 619 genes.

- CoA + a trans-keto-meroacyl-[pks13-n-ppb] + AMP + a 2-carboxyl-cerotoyl-[pks13-c-ppb] <-> a trans-keto-meroacyl-AMP + 2-carboxyl-cerotoyl-CoA in the intracellular. MNXR24487_i (EC 2.1.1.-), no gene assigned.
- a trans-keto-meroacyl-AMP + ADP + phosphate + holo-[acyl-carrier protein] <-> a trans-keto-C61-meroacyl-[acp] + ATP in the intracellular. MNXR38028_i (EC 6.2.1.-), no gene assigned.
- a trans-keto-C61-meroacyl-[acp] <-> a trans-delta20-39-hydroxy-40-methyl-C60:1-[acp] in the intracellular. MNXR24509_i (EC 2.1.1.-), no gene assigned.
- a cis-delta21-39-hydroxy-40-methyl-C59:1-[acp] <-> a trans-delta20-39-hydroxy-40-methyl-C60:1-[acp] in the intracellular. MNXR24508_i (EC 2.1.1.-), no gene assigned.
- a cis-methoxy-meroacyl-AMP + 2-carboxyl-cerotoyl-CoA <-> a cis-methoxy-meroacyl-[pks13-n-ppb] + CoA + AMP + a 2-carboxyl-cerotoyl-[pks13-c-ppb] in the intracellular. MNXR24596_i (EC 2.1.1.-), no gene assigned.
- an α-meroacyl-AMP + 2-carboxyl-cerotoyl-CoA <-> an α-meroacyl-[pks13-n-ppb] + CoA + AMP + a 2-carboxyl-cerotoyl-[pks13-c-ppb] in the intracellular. MNXR24451_i (EC 2.1.1.-), no gene assigned.
- (S)-3-methyl-2-oxovalerate + an [apo BCAA dehydrogenase E2 protein] N6-lipoyl-L-lysine <-> [lipoamide acyltransferase] N6-S-[2-methylbutanoyl]dihydrolipoyl-L-lysine + CO(2) in the intracellular. MNXR20554_i (EC 1.2.4.4), no gene assigned.
- 2-methylbutanoyl-CoA + an [apo BCAA dehydrogenase E2 protein] N6-dihydrolipoyl-L-lysine <-> [lipoamide acyltransferase] N6-S-[2-methylbutanoyl]dihydrolipoyl-L-lysine + CoA in the intracellular. MNXR37192_i (EC 2.3.1.168), no gene assigned.
- CoA + (S)-3-methyl-2-oxovalerate + NAD(+) <-> NADH(2-) + CO(2) + 2-methylbutanoyl-CoA in the intracellular. (S)-3-methyl-2-oxopentanoate:NAD+ 2-oxidoreductase (CoA-methylbutanoylating) (EC 1.2.1.-, 1.2.1.25), encoded by MetaCyc_GJCK_466_MONOMER. KEGG R03171.
- a cis,cis-delta15,33-C52:2-[acp] + a malonyl-[acp] <-> a cis,cis-delta17,35-3-oxo-C54:2-[acp] + CO(2) + holo-[acyl-carrier protein] in the intracellular. MNXR64090_i (EC 2.3.1.179), no gene assigned.
- H(+) + a cis,cis-delta17,35-3-oxo-C54:2-[acp] + NADPH <-> a cis,cis-delta17,35-3-hydroxyC54:2-[acp] + NADP(+) in the intracellular. MNXR64025_i (EC 1.1.1.100), encoded by MetaCyc_GJCK_243_MONOMER or MetaCyc_GJCK_1390_MONOMER or MetaCyc_GJCK_1522_MONOMER.
- a cis,cis-delta17,35-3-hydroxyC54:2-[acp] <-> a trans-delta2-cis,cis-delta17,35-C54:3-[acp] + H2O in the intracellular. MNXR24463_i, no gene assigned.
- H(+) + NADH(2-) + a trans-delta2-cis,cis-delta17,35-C54:3-[acp] <-> a cis,cis-delta17,35-C54:2-[acp] + NAD(+) in the intracellular. MNXR64041_i (EC 1.3.1.-), no gene assigned.
- H(+) + NADH(2-) + a trans-octadec-2-enoyl-[acp] <-> a stearoyl-[acp] + NAD(+) in the intracellular. MNXR23934_i (EC 1.3.1.9), no gene assigned.
- H(+) + NADH(2-) + a trans-2-enoyl-[acyl-carrier protein] <-> NAD(+) + acyl-[acyl-carrier protein] in the intracellular. acyl-[acyl-carrier-protein]:NAD+ oxidoreductase (EC 1.3.1.9), encoded by MetaCyc_GJCK_1523_MONOMER. KEGG R01403.
- H(+) + NADH(2-) + palmitoyl-CoA <-> CoA + hexadecanal + NAD(+) in the intracellular. hexadecanal:NAD+ oxidoreductase (CoA-acylating) (EC 1.2.1.42), encoded by MetaCyc_GJCK_1586_MONOMER. KEGG R01277.
- H(+) + NADH(2-) + a trans-delta2-cis,cis-delta15,33-C52:3-[acp] <-> a cis,cis-delta15,33-C52:2-[acp] + NAD(+) in the intracellular. MNXR64019_i (EC 1.3.1.-), no gene assigned.
- H(+) + NADH(2-) + a trans-delta2-cis,cis-delta13,31-C50:3-[acp] <-> a cis,cis-delta13,31-C50:2-[acp] + NAD(+) in the intracellular. MNXR64014_i (EC 1.3.1.-), no gene assigned.
- a cis,cis-delta13,31-C50:2-[acp] + a malonyl-[acp] <-> a cis,cis-delta15,33-3-oxo-C52:2-[acp] + CO(2) + holo-[acyl-carrier protein] in the intracellular. MNXR64016_i (EC 2.3.1.179), no gene assigned.
- H(+) + a cis,cis-delta15,33-3-oxo-C52:2-[acp] + NADPH <-> a cis,cis-delta15,33-3-hydroxy C52:2-[acp] + NADP(+) in the intracellular. MNXR64017_i (EC 1.1.1.100), encoded by MetaCyc_GJCK_243_MONOMER or MetaCyc_GJCK_1390_MONOMER or MetaCyc_GJCK_1522_MONOMER.
- a cis,cis-delta15,33-3-hydroxy C52:2-[acp] <-> a trans-delta2-cis,cis-delta15,33-C52:3-[acp] + H2O in the intracellular. MNXR24427_i, no gene assigned.
- H(+) + NADPH + acetoacetyl-CoA <-> (S)-3-hydroxybutanoyl-CoA(4-) + NADP(+) in the intracellular. MNXR61626_i (EC 1.1.1.157), encoded by MetaCyc_GJCK_472_MONOMER or MetaCyc_GJCK_1749_MONOMER.
- H(+) + (S)-2-hydroxy-2-ethyl-3-oxobutanoate + NADPH <-> (2R,3R)-2,3-dihydroxy-3-methylpentanoate + NADP(+) in the intracellular. MNXR3146_i (EC 1.1.1.86), encoded by MetaCyc_GJCK_3029_MONOMER.
- H(+) + NADPH + acetoacetyl-CoA <-> (R)-3-hydroxybutanoyl-CoA(4-) + NADP(+) in the intracellular. MNXR63284_i (EC 1.1.1.36), encoded by MetaCyc_GJCK_1522_MONOMER.
- 2 H2O + NADP(+) + ergosta-5,7,24(28)-trien-3beta-ol <-> H(+) + dioxygen + episterol + NADPH in the intracellular. MNXR55132_i, encoded by MetaCyc_GJCK_1852_MONOMER.
- H2O + octan-1-ol + an oxidized rubredoxin <-> dioxygen + octane + a reduced rubredoxin in the intracellular. Octane,reduced-rubredoxin:oxygen 1-oxidoreductase (EC 1.14.15.3), encoded by MetaCyc_GJCK_3287_MONOMER. KEGG R02879.
- 5,6,7,8-tetrahydrobiopterin + dioxygen + L-phenylalanine <-> 4a-hydroxytetrahydrobiopterin + L-tyrosine zwitterion in the intracellular. L-phenylalanine,tetrahydrobiopterin:oxygen oxidoreductase(4-hydroxylating) (EC 1.14.16.1), no gene assigned. KEGG R07211.
- 2-iminoacetate + C15815 + L-tyrosine zwitterion <-> 4-methyl-5-(2-phosphonatooxyethyl)thiazole(2-) in the intracellular. R07465, encoded by MAF_04190. KEGG R07465.
- 4-methyl-5-(2-phosphonatooxyethyl)thiazole(2-) <-> C15815 + 1-deoxy-D-xylulose 5-phosphate(2-) + L-tyrosine zwitterion in the intracellular. R07464, encoded by MAF_04190. KEGG R07464.
- 1-methylthio-xylulose 5-phosphate: C6H11O7PS + 2 H(+) <-> 1-deoxy-D-xylulose 5-phosphate(2-) + methanethiol in the intracellular. RXN-14007, no gene assigned.
- H(+) + acetate + L-methionine zwitterion <-> methanethiol + O-acetyl-L-homoserine zwitterion in the intracellular. O-acetyl-L-homoserine:methanethiol 3-amino-3-carboxypropyltransferase (EC 2.5.1.49, 4.2.99.10), encoded by MetaCyc_GJCK_3379_MONOMER. KEGG R00651.
- H2O + dioxygen + 5-MeOT <-> NH4(+) + hydrogen peroxide + 5-methoxyindoleacetaldehyde in the intracellular. MNXR62280_i (EC 1.4.3.4), encoded by MetaCyc_GJCK_3202_MONOMER.
- H2O + dioxygen + a D-amino acid <-> NH4(+) + hydrogen peroxide + a 2-oxocarboxylate in the intracellular. D-Amino-acid:oxygen oxidoreductase (deaminating) (EC 1.4.3.2, 1.4.3.3), encoded by MetaCyc_GJCK_1943_MONOMER. KEGG R01340.
- L-ornithinium(1+) + a 2-oxocarboxylate <-> L-glutamic 5-semialdehyde zwitterion + an L-amino acid in the intracellular. L-Ornithine:2-oxo-acid aminotransferase (EC 2.6.1.13), encoded by MetaCyc_GJCK_2347_MONOMER or MetaCyc_GJCK_2348_MONOMER. KEGG R01343.
- H2O + a peptide <-> an L-amino acid + a peptide in the intracellular. MNXR61739_i (EC 3.4.11.1, 3.4.11.14, 3.4.11.16, 3.4.11.9, 3.4.16.5, 3.4.17.1, 3.4.17.18, 3.4.17.19), encoded by MetaCyc_GJCK_815_MONOMER or MetaCyc_GJCK_2235_MONOMER.
- H2O + protein polypeptide chain <-> an L-amino acid + a peptide in the intracellular. MNXR61741_i (EC 3.4.11.-, 3.4.11.13, 3.4.11.22, 3.4.11.23), encoded by MetaCyc_GJCK_815_MONOMER.
- 5-L-glutamyl amino acid + a peptide <-> a (5-L-glutamyl)-L-peptide + an L-amino acid in the intracellular. MNXR61958_i (EC 2.3.2.2), encoded by MetaCyc_GJCK_790_MONOMER or MetaCyc_GJCK_2422_MONOMER.
- protein polypeptide chain <-> a peptide in the intracellular. MNXR61742_i (EC 3.4.11.15, 3.4.11.20, 3.4.11.21, 3.4.11.3, 3.4.11.6, 3.4.18.1, 3.4.21.-, 3.4.21.1, 3.4.21.10, 3.4.21.100, 3.4.21.102, 3.4.21.103, 3.4.21.106, 3.4.21.107, 3.4.21.108, 3.4.21.109, 3.4.21.112, 3.4.21.117, 3.4.21.118, 3.4.21.12, 3.4.21.19, 3.4.21.2, 3.4.21.20, 3.4.21.25, 3.4.21.26, 3.4.21.3, 3.4.21.34, 3.4.21.35, 3.4.21.36, 3.4.21.37, 3.4.21.39, 3.4.21.4, 3.4.21.48, 3.4.21.49, 3.4.21.50, 3.4.21.53, 3.4.21.57, 3.4.21.59, 3.4.21.61, 3.4.21.62, 3.4.21.63, 3.4.21.64, 3.4.21.65, 3.4.21.66, 3.4.21.67, 3.4.21.70, 3.4.21.71, 3.4.21.76, 3.4.21.78, 3.4.21.79, 3.4.21.80, 3.4.21.81, 3.4.21.82, 3.4.21.90, 3.4.21.91, 3.4.21.92, 3.4.21.93, 3.4.21.94, 3.4.21.96, 3.4.21.97, 3.4.21.99, 3.4.22.1, 3.4.22.10, 3.4.22.15, 3.4.22.16, 3.4.22.2, 3.4.22.25, 3.4.22.27, 3.4.22.3, 3.4.22.30, 3.4.22.31, 3.4.22.32, 3.4.22.33, 3.4.22.34, 3.4.22.35, 3.4.22.37, 3.4.22.38, 3.4.22.39, 3.4.22.41, 3.4.22.42, 3.4.22.43, 3.4.22.44, 3.4.22.46, 3.4.22.47, 3.4.22.48, 3.4.22.50, 3.4.22.51, 3.4.22.52, 3.4.22.6, 3.4.22.67, 3.4.22.7, 3.4.22.8, 3.4.23.1, 3.4.23.12, 3.4.23.16, 3.4.23.18, 3.4.23.19, 3.4.23.2, 3.4.23.20, 3.4.23.21, 3.4.23.22, 3.4.23.23, 3.4.23.24, 3.4.23.25, 3.4.23.26, 3.4.23.28, 3.4.23.29, 3.4.23.3, 3.4.23.30, 3.4.23.31, 3.4.23.32, 3.4.23.34, 3.4.23.40, 3.4.23.41, 3.4.23.42, 3.4.23.44, 3.4.23.47, 3.4.23.49, 3.4.23.5, 3.4.24.1, 3.4.24.11, 3.4.24.12, 3.4.24.15, 3.4.24.17, 3.4.24.18, 3.4.24.20, 3.4.24.21, 3.4.24.22, 3.4.24.23, 3.4.24.24, 3.4.24.25, 3.4.24.26, 3.4.24.27, 3.4.24.28, 3.4.24.29, 3.4.24.30, 3.4.24.31, 3.4.24.33, 3.4.24.34, 3.4.24.35, 3.4.24.36, 3.4.24.37, 3.4.24.38, 3.4.24.39, 3.4.24.40, 3.4.24.41, 3.4.24.42, 3.4.24.43, 3.4.24.44, 3.4.24.45, 3.4.24.46, 3.4.24.47, 3.4.24.48, 3.4.24.49, 3.4.24.50, 3.4.24.51, 3.4.24.52, 3.4.24.53, 3.4.24.54, 3.4.24.6, 3.4.24.60, 3.4.24.61, 3.4.24.62, 3.4.24.63, 3.4.24.65, 3.4.24.66, 3.4.24.67, 3.4.24.69, 3.4.24.72, 3.4.24.73, 3.4.24.74, 3.4.24.78, 3.4.24.81, 3.4.24.83, 3.4.24.85, 3.4.25.1, 5.3.4.1), encoded by MetaCyc_GJCK_127_MONOMER or MetaCyc_GJCK_293_MONOMER or MetaCyc_GJCK_1002_MONOMER or MetaCyc_GJCK_1254_MONOMER or MetaCyc_GJCK_1834_MONOMER or MetaCyc_GJCK_3487_MONOMER or MetaCyc_GJCK_3701_MONOMER or MetaCyc_GJCK_3922_MONOMER or MetaCyc_GJCK_2246_MONOMER or MetaCyc_GJCK_2247_MONOMER or MetaCyc_GJCK_2698_MONOMER or MetaCyc_GJCK_3698_MONOMER or MetaCyc_GJCK_2491_MONOMER or MetaCyc_GJCK_2492_MONOMER or MetaCyc_GJCK_2133_MONOMER or MetaCyc_GJCK_2134_MONOMER or MetaCyc_GJCK_737_MONOMER.
- H2O + a 5-oxoprolyl-peptide <-> a peptide + 5-oxo-L-prolinate in the intracellular. MNXR61767_i (EC 3.4.19.3, 3.4.19.6), encoded by MetaCyc_GJCK_322_MONOMER.
- H2O + protein polypeptide chain <-> a peptide in the intracellular. MNXR61807_i (EC 3.4.24.-, 3.4.24.55, 3.4.24.76, 3.4.24.77), encoded by MetaCyc_GJCK_2246_MONOMER or MetaCyc_GJCK_2247_MONOMER or MetaCyc_GJCK_2698_MONOMER or MetaCyc_GJCK_3698_MONOMER.
- oligopeptide <-> a peptide in the intracellular. MNXR61783_i (EC 3.4.21.83, 3.4.24.16, 3.4.24.70), encoded by MetaCyc_GJCK_798_MONOMER or MetaCyc_GJCK_2246_MONOMER or MetaCyc_GJCK_2247_MONOMER or MetaCyc_GJCK_2698_MONOMER or MetaCyc_GJCK_3698_MONOMER.
- H2O + a O-sialoglycoprotein <-> a peptide in the intracellular. MNXR61809_i (EC 3.4.24.57), encoded by MetaCyc_GJCK_3456_MONOMER.
- H2O + a peptide with a leader sequence <-> a leader sequence + a peptide in the intracellular. MNXR61786_i (EC 3.4.21.89), encoded by MetaCyc_GJCK_2927_MONOMER.
- H2O + a protein with N-terminal methionine <-> L-methionine zwitterion + a peptide in the intracellular. MNXR61744_i (EC 3.4.11.18), encoded by MetaCyc_GJCK_748_MONOMER or MetaCyc_GJCK_2887_MONOMER.
- thioredoxin + a protein-L-methionine-(S)-S-oxide <-> thioredoxin disulfide + H2O + L-methionine zwitterion in the intracellular. MNXR63596_i (EC 1.8.4.11), encoded by MetaCyc_GJCK_139_MONOMER.
- thioredoxin <-> thioredoxin disulfide + 2 e(-) in the intracellular. MNXR64198_i, no gene assigned.
- thioredoxin + ribonucleoside diphosphate <-> thioredoxin disulfide + H2O + 2'-deoxyribonucleoside diphosphate in the intracellular. 2'-Deoxyribonucleoside diphosphate:oxidized-thioredoxin 2'-oxidoreductase (EC 1.17.4.1), encoded by MetaCyc_GJCK_579_MONOMER or MetaCyc_GJCK_233_MONOMER or MetaCyc_GJCK_2007_MONOMER or MetaCyc_GJCK_3077_MONOMER or MetaCyc_GJCK_3080_MONOMER. KEGG R04294.
- H(+) + thioredoxin disulfide + HSO(3)(-) + hydrogen sulfide <-> thioredoxin + trioxidosulfanidosulfate(1-) in the intracellular. MNXR63944_i (EC 2.8.1.-), encoded by MetaCyc_GJCK_2312_MONOMER.
- thioredoxin + biotinate sulfoxide <-> thioredoxin disulfide + H2O + biotin in the intracellular. MNXR63936_i (EC 1.-.-.-), encoded by MetaCyc_GJCK_1480_MONOMER.
- a biotinylated [BCCP monomer] + diphosphate(3-) + AMP <-> a [biotin-carboxyl-carrier protein monomer] + ATP + biotin in the intracellular. MNXR20176_i (EC 6.3.4.15), encoded by MetaCyc_GJCK_3314_MONOMER.
- L-proline + a peptide <-> a L-prolyl peptide + H2O in the intracellular. MNXR61747_i (EC 3.4.11.5), encoded by MetaCyc_GJCK_858_MONOMER.
- H2O + hydroxylamine + an oxidized electron acceptor <-> NH4(+) + AH2 + dioxygen in the intracellular. ammonia monooxygenase (EC 1.14.99.39), no gene assigned. KEGG R09519.
- AH2 + 3-oxocholest-4,24-dien-26-oyl-CoA <-> 3-oxocholest-4-en-26-oyl-CoA + an oxidized electron acceptor in the intracellular. MNXR62671_i (EC 1.3.99.-), no gene assigned.
- 2 H(+) + 3-oxocholest-4-en-26-oate + CoA + ATP <-> diphosphate(3-) + AMP + 3-oxocholest-4-en-26-oyl-CoA in the intracellular. MNXR62670_i (EC 6.2.1.3), encoded by MetaCyc_GJCK_38_MONOMER or MetaCyc_GJCK_103_MONOMER or MetaCyc_GJCK_122_MONOMER or MetaCyc_GJCK_167_MONOMER or MetaCyc_GJCK_215_MONOMER or MetaCyc_GJCK_271_MONOMER or MetaCyc_GJCK_407_MONOMER or MetaCyc_GJCK_559_MONOMER or MetaCyc_GJCK_870_MONOMER or MetaCyc_GJCK_1216_MONOMER or MetaCyc_GJCK_1224_MONOMER or MetaCyc_GJCK_1237_MONOMER or MetaCyc_GJCK_1465_MONOMER or MetaCyc_GJCK_1564_MONOMER or MetaCyc_GJCK_1572_MONOMER or MetaCyc_GJCK_1716_MONOMER or MetaCyc_GJCK_1785_MONOMER or MetaCyc_GJCK_1963_MONOMER or MetaCyc_GJCK_2537_MONOMER or MetaCyc_GJCK_2626_MONOMER or MetaCyc_GJCK_2955_MONOMER or MetaCyc_GJCK_2966_MONOMER or MetaCyc_GJCK_2973_MONOMER or MetaCyc_GJCK_2975_MONOMER or MetaCyc_GJCK_3119_MONOMER or MetaCyc_GJCK_3547_MONOMER or MetaCyc_GJCK_3549_MONOMER or MetaCyc_GJCK_3595_MONOMER or MetaCyc_GJCK_3842_MONOMER or MetaCyc_GJCK_3867_MONOMER.
- caprate + CoA + ATP <-> diphosphate(3-) + AMP + decanoyl-CoA in the intracellular. MNXR1994_i (EC 6.2.1.3), encoded by MetaCyc_GJCK_38_MONOMER or MetaCyc_GJCK_103_MONOMER or MetaCyc_GJCK_122_MONOMER or MetaCyc_GJCK_167_MONOMER or MetaCyc_GJCK_215_MONOMER or MetaCyc_GJCK_271_MONOMER or MetaCyc_GJCK_407_MONOMER or MetaCyc_GJCK_559_MONOMER or MetaCyc_GJCK_870_MONOMER or MetaCyc_GJCK_1216_MONOMER or MetaCyc_GJCK_1224_MONOMER or MetaCyc_GJCK_1237_MONOMER or MetaCyc_GJCK_1465_MONOMER or MetaCyc_GJCK_1564_MONOMER or MetaCyc_GJCK_1572_MONOMER or MetaCyc_GJCK_1716_MONOMER or MetaCyc_GJCK_1785_MONOMER or MetaCyc_GJCK_1963_MONOMER or MetaCyc_GJCK_2537_MONOMER or MetaCyc_GJCK_2626_MONOMER or MetaCyc_GJCK_2955_MONOMER or MetaCyc_GJCK_2966_MONOMER or MetaCyc_GJCK_2973_MONOMER or MetaCyc_GJCK_2975_MONOMER or MetaCyc_GJCK_3119_MONOMER or MetaCyc_GJCK_3547_MONOMER or MetaCyc_GJCK_3549_MONOMER or MetaCyc_GJCK_3595_MONOMER or MetaCyc_GJCK_3842_MONOMER or MetaCyc_GJCK_3867_MONOMER.
- ATP + a glutamine synthase <-> diphosphate(3-) + adenylyl-glutamine synthase in the intracellular. MNXR20434_i (EC 2.7.7.42), encoded by MetaCyc_GJCK_2244_MONOMER.
- diphosphate(3-) + AMP + eicosapentaenoyl-CoA <-> CoA + all-cis-5,8,11,14,17-icosapentaenoate + ATP in the intracellular. MNXR62726_i (EC 6.2.1.3), encoded by MetaCyc_GJCK_38_MONOMER or MetaCyc_GJCK_103_MONOMER or MetaCyc_GJCK_122_MONOMER or MetaCyc_GJCK_167_MONOMER or MetaCyc_GJCK_215_MONOMER or MetaCyc_GJCK_271_MONOMER or MetaCyc_GJCK_407_MONOMER or MetaCyc_GJCK_559_MONOMER or MetaCyc_GJCK_870_MONOMER or MetaCyc_GJCK_1216_MONOMER or MetaCyc_GJCK_1224_MONOMER or MetaCyc_GJCK_1237_MONOMER or MetaCyc_GJCK_1465_MONOMER or MetaCyc_GJCK_1564_MONOMER or MetaCyc_GJCK_1572_MONOMER or MetaCyc_GJCK_1716_MONOMER or MetaCyc_GJCK_1785_MONOMER or MetaCyc_GJCK_1963_MONOMER or MetaCyc_GJCK_2537_MONOMER or MetaCyc_GJCK_2626_MONOMER or MetaCyc_GJCK_2955_MONOMER or MetaCyc_GJCK_2966_MONOMER or MetaCyc_GJCK_2973_MONOMER or MetaCyc_GJCK_2975_MONOMER or MetaCyc_GJCK_3119_MONOMER or MetaCyc_GJCK_3547_MONOMER or MetaCyc_GJCK_3549_MONOMER or MetaCyc_GJCK_3595_MONOMER or MetaCyc_GJCK_3842_MONOMER or MetaCyc_GJCK_3867_MONOMER.
- diphosphate(3-) + AMP + α-linolenoyl-CoA <-> CoA + ATP + alpha-linolenate in the intracellular. MNXR55347_i (EC 6.2.1.3), encoded by MetaCyc_GJCK_38_MONOMER or MetaCyc_GJCK_103_MONOMER or MetaCyc_GJCK_122_MONOMER or MetaCyc_GJCK_167_MONOMER or MetaCyc_GJCK_215_MONOMER or MetaCyc_GJCK_271_MONOMER or MetaCyc_GJCK_407_MONOMER or MetaCyc_GJCK_559_MONOMER or MetaCyc_GJCK_870_MONOMER or MetaCyc_GJCK_1216_MONOMER or MetaCyc_GJCK_1224_MONOMER or MetaCyc_GJCK_1237_MONOMER or MetaCyc_GJCK_1465_MONOMER or MetaCyc_GJCK_1564_MONOMER or MetaCyc_GJCK_1572_MONOMER or MetaCyc_GJCK_1716_MONOMER or MetaCyc_GJCK_1785_MONOMER or MetaCyc_GJCK_1963_MONOMER or MetaCyc_GJCK_2537_MONOMER or MetaCyc_GJCK_2626_MONOMER or MetaCyc_GJCK_2955_MONOMER or MetaCyc_GJCK_2966_MONOMER or MetaCyc_GJCK_2973_MONOMER or MetaCyc_GJCK_2975_MONOMER or MetaCyc_GJCK_3119_MONOMER or MetaCyc_GJCK_3547_MONOMER or MetaCyc_GJCK_3549_MONOMER or MetaCyc_GJCK_3595_MONOMER or MetaCyc_GJCK_3842_MONOMER or MetaCyc_GJCK_3867_MONOMER.
- diphosphate(3-) + AMP + 3-[(3aS,4S,7aS)-7a-methyl-1,5-dioxo-octahydro-1H-inden-4-yl]propanoyl-CoA <-> CoA + ATP + 9,17-dioxo-1,2,3,4,10,19-hexanorandrostan-5-oate in the intracellular. MNXR22341_i (EC 6.2.1.3), encoded by MetaCyc_GJCK_38_MONOMER or MetaCyc_GJCK_103_MONOMER or MetaCyc_GJCK_122_MONOMER or MetaCyc_GJCK_167_MONOMER or MetaCyc_GJCK_215_MONOMER or MetaCyc_GJCK_271_MONOMER or MetaCyc_GJCK_407_MONOMER or MetaCyc_GJCK_559_MONOMER or MetaCyc_GJCK_870_MONOMER or MetaCyc_GJCK_1216_MONOMER or MetaCyc_GJCK_1224_MONOMER or MetaCyc_GJCK_1237_MONOMER or MetaCyc_GJCK_1465_MONOMER or MetaCyc_GJCK_1564_MONOMER or MetaCyc_GJCK_1572_MONOMER or MetaCyc_GJCK_1716_MONOMER or MetaCyc_GJCK_1785_MONOMER or MetaCyc_GJCK_1963_MONOMER or MetaCyc_GJCK_2537_MONOMER or MetaCyc_GJCK_2626_MONOMER or MetaCyc_GJCK_2955_MONOMER or MetaCyc_GJCK_2966_MONOMER or MetaCyc_GJCK_2973_MONOMER or MetaCyc_GJCK_2975_MONOMER or MetaCyc_GJCK_3119_MONOMER or MetaCyc_GJCK_3547_MONOMER or MetaCyc_GJCK_3549_MONOMER or MetaCyc_GJCK_3595_MONOMER or MetaCyc_GJCK_3842_MONOMER or MetaCyc_GJCK_3867_MONOMER.
- diphosphate(3-) + AMP + a 3-methyl-branched 2,3,4-saturated fatty acyl-CoA <-> CoA + ATP + a 3-methyl-branched 2,3,4-saturated fatty acid in the intracellular. MNXR64141_i (EC 6.2.1.-), encoded by MetaCyc_GJCK_38_MONOMER or MetaCyc_GJCK_103_MONOMER or MetaCyc_GJCK_122_MONOMER or MetaCyc_GJCK_167_MONOMER or MetaCyc_GJCK_215_MONOMER or MetaCyc_GJCK_271_MONOMER or MetaCyc_GJCK_407_MONOMER or MetaCyc_GJCK_559_MONOMER or MetaCyc_GJCK_870_MONOMER or MetaCyc_GJCK_1216_MONOMER or MetaCyc_GJCK_1224_MONOMER or MetaCyc_GJCK_1237_MONOMER or MetaCyc_GJCK_1465_MONOMER or MetaCyc_GJCK_1564_MONOMER or MetaCyc_GJCK_1572_MONOMER or MetaCyc_GJCK_1716_MONOMER or MetaCyc_GJCK_1785_MONOMER or MetaCyc_GJCK_1963_MONOMER or MetaCyc_GJCK_2537_MONOMER or MetaCyc_GJCK_2626_MONOMER or MetaCyc_GJCK_2955_MONOMER or MetaCyc_GJCK_2966_MONOMER or MetaCyc_GJCK_2973_MONOMER or MetaCyc_GJCK_2975_MONOMER or MetaCyc_GJCK_3119_MONOMER or MetaCyc_GJCK_3547_MONOMER or MetaCyc_GJCK_3549_MONOMER or MetaCyc_GJCK_3595_MONOMER or MetaCyc_GJCK_3842_MONOMER or MetaCyc_GJCK_3867_MONOMER.
- diphosphate(3-) + AMP + linoleoyl-CoA(4-) <-> CoA + linoleate + ATP in the intracellular. MNXR2015_i (EC 6.2.1.3), encoded by MetaCyc_GJCK_38_MONOMER or MetaCyc_GJCK_103_MONOMER or MetaCyc_GJCK_122_MONOMER or MetaCyc_GJCK_167_MONOMER or MetaCyc_GJCK_215_MONOMER or MetaCyc_GJCK_271_MONOMER or MetaCyc_GJCK_407_MONOMER or MetaCyc_GJCK_559_MONOMER or MetaCyc_GJCK_870_MONOMER or MetaCyc_GJCK_1216_MONOMER or MetaCyc_GJCK_1224_MONOMER or MetaCyc_GJCK_1237_MONOMER or MetaCyc_GJCK_1465_MONOMER or MetaCyc_GJCK_1564_MONOMER or MetaCyc_GJCK_1572_MONOMER or MetaCyc_GJCK_1716_MONOMER or MetaCyc_GJCK_1785_MONOMER or MetaCyc_GJCK_1963_MONOMER or MetaCyc_GJCK_2537_MONOMER or MetaCyc_GJCK_2626_MONOMER or MetaCyc_GJCK_2955_MONOMER or MetaCyc_GJCK_2966_MONOMER or MetaCyc_GJCK_2973_MONOMER or MetaCyc_GJCK_2975_MONOMER or MetaCyc_GJCK_3119_MONOMER or MetaCyc_GJCK_3547_MONOMER or MetaCyc_GJCK_3549_MONOMER or MetaCyc_GJCK_3595_MONOMER or MetaCyc_GJCK_3842_MONOMER or MetaCyc_GJCK_3867_MONOMER.
- a 2-methyl branched 2,3,4-saturated fatty acid: + CoA + ATP <-> a 2-methyl branched 2,3,4-saturated fatty acyl-CoA: + diphosphate(3-) + AMP in the intracellular. RXN66-483, encoded by MetaCyc_GJCK_38_MONOMER or MetaCyc_GJCK_103_MONOMER or MetaCyc_GJCK_122_MONOMER or MetaCyc_GJCK_167_MONOMER or MetaCyc_GJCK_215_MONOMER or MetaCyc_GJCK_271_MONOMER or MetaCyc_GJCK_407_MONOMER or MetaCyc_GJCK_559_MONOMER or MetaCyc_GJCK_870_MONOMER or MetaCyc_GJCK_1216_MONOMER or MetaCyc_GJCK_1224_MONOMER or MetaCyc_GJCK_1237_MONOMER or MetaCyc_GJCK_1465_MONOMER or MetaCyc_GJCK_1564_MONOMER or MetaCyc_GJCK_1572_MONOMER or MetaCyc_GJCK_1716_MONOMER or MetaCyc_GJCK_1785_MONOMER or MetaCyc_GJCK_1963_MONOMER or MetaCyc_GJCK_2537_MONOMER or MetaCyc_GJCK_2626_MONOMER or MetaCyc_GJCK_2955_MONOMER or MetaCyc_GJCK_2966_MONOMER or MetaCyc_GJCK_2973_MONOMER or MetaCyc_GJCK_2975_MONOMER or MetaCyc_GJCK_3119_MONOMER or MetaCyc_GJCK_3547_MONOMER or MetaCyc_GJCK_3549_MONOMER or MetaCyc_GJCK_3595_MONOMER or MetaCyc_GJCK_3842_MONOMER or MetaCyc_GJCK_3867_MONOMER.
- H(+) + MoO2-molybdopterin cofactor + GTP <-> diphosphate(3-) + Mo(VI)-molybdopterin guanine dinucleotide in the intracellular. MNXR63860_i (EC 2.7.7.77), encoded by MetaCyc_GJCK_2484_MONOMER.
- diphosphate(3-) + RNA <-> RNA + ribonucleoside triphosphate in the intracellular. MNXR14612_i (EC 2.7.7.48, 2.7.7.6), encoded by MetaCyc_GJCK_681_MONOMER or MetaCyc_GJCK_682_MONOMER or MetaCyc_GJCK_1428_MONOMER or MetaCyc_GJCK_3495_MONOMER.
- RNA + ribonucleoside diphosphate <-> RNA + phosphate in the intracellular. MNXR17217_i (EC 2.7.7.56, 2.7.7.8), encoded by MetaCyc_GJCK_1379_MONOMER or MetaCyc_GJCK_2809_MONOMER.
- H(+) + ATP + ribonucleoside diphosphate <-> ribonucleoside triphosphate + ADP in the intracellular. ATP:nucleoside-diphosphate phosphotransferase (EC 2.7.4.6), encoded by MetaCyc_GJCK_2476_MONOMER. KEGG R00331.
- diphosphate(3-) + AMP + a (R)-2-hydroxy straight chain 2,3,4-saturated fatty acyl CoA <-> CoA + ATP + a (R)-2-hydroxy straight chain 2,3,4-saturated fatty acid in the intracellular. MNXR64146_i (EC 6.2.1.-), no gene assigned.
- diphosphate(3-) + a uridylylated PII protein <-> a PII protein + UTP (3-) in the intracellular. MNXR24870_i (EC 2.7.7.59), encoded by MetaCyc_GJCK_2942_MONOMER.
- H2O + an oxidized flavodoxin + dUTP(3-) <-> UTP (3-) + a reduced flavodoxin in the intracellular. MNXR24364_i, no gene assigned.
- H2O + dATP + an oxidized flavodoxin <-> ATP + a reduced flavodoxin in the intracellular. MNXR24365_i, no gene assigned.
- H2O + dGTP(3-) + an oxidized flavodoxin <-> a reduced flavodoxin + GTP in the intracellular. MNXR24366_i, no gene assigned.
- H(+) + a 1,2-diacylglycerol-3-phosphate + CTP(3-) <-> diphosphate(3-) + a CDP-2,3,4-saturated-diacylglycerol in the intracellular. MNXR63932_i (EC 2.7.7.41), encoded by MetaCyc_GJCK_2906_MONOMER.
- H2O + 8-oxo-GTP <-> H(+) + diphosphate(3-) + 8-oxo-GMP in the intracellular. MNXR9934_i (EC 3.5.4.25, 3.6.1.-, 3.6.1.19, 3.6.1.55, 3.6.1.56), no gene assigned.
- ATP + messenger RNA <-> diphosphate(3-) + messenger RNA in the intracellular. MNXR62071_i (EC 2.7.7.19), encoded by MetaCyc_GJCK_3945_MONOMER.
- Dimethylallyl diphosphate + polynucleotide <-> diphosphate(3-) + a tRNA containing N6-dimethylallyladenosine in the intracellular. MNXR63935_i (EC 2.5.1.75), encoded by MetaCyc_GJCK_2753_MONOMER.
- H(+) + diphosphate(3-) + GTP <-> H(+) + guanosine 3'-diphosphate 5'-triphosphate + H2O in the intracellular. MNXR63945_i (EC 3.1.7.2), encoded by MetaCyc_GJCK_2619_MONOMER.
- 2'-deoxyribonucleoside triphosphate + DNA <-> diphosphate(3-) + DNA in the intracellular. Deoxynucleoside triphosphate:DNA deoxynucleotidyltransferase (EC 2.7.7.31, 2.7.7.49, 2.7.7.7), encoded by MetaCyc_GJCK_3085_MONOMER or MetaCyc_GJCK_3674_MONOMER or MetaCyc_GJCK_2_MONOMER or MetaCyc_GJCK_1580_MONOMER or MetaCyc_GJCK_1590_MONOMER or MetaCyc_GJCK_1658_MONOMER or MetaCyc_GJCK_3408_MONOMER or MetaCyc_GJCK_3743_MONOMER or MetaCyc_GJCK_3753_MONOMER. KEGG R00379.
- DNA <-> DNA + a nucleoside monophosphate in the intracellular. MNXR36846_i (EC 3.1.11.2), encoded by MetaCyc_GJCK_430_MONOMER.
- H2O + oligonucleotide <-> a nucleoside monophosphate in the intracellular. MNXR61639_i (EC 3.1.13.3), encoded by MetaCyc_GJCK_2543_MONOMER.
- H2O + single-stranded DNA <-> a single-stranded oligodeoxyribonucleotide + a nucleoside monophosphate in the intracellular. MNXR61637_i (EC 3.1.11.6), encoded by MetaCyc_GJCK_1134_MONOMER or MetaCyc_GJCK_1135_MONOMER.
- DNA <-> a nucleoside monophosphate in the intracellular. MNXR37948_i (EC 3.1.11.-), encoded by MetaCyc_GJCK_3674_MONOMER.
- H2O + a RNA-DNA hybrid <-> DNA + a nucleoside monophosphate in the intracellular. MNXR61655_i (EC 3.1.26.4), encoded by MetaCyc_GJCK_2926_MONOMER.
- a tRNA precursor with a 5' extension and a short 3' extension <-> a tRNA precursor with a 5' extension + a nucleoside monophosphate in the intracellular. MNXR38001_i (EC 3.1.13.5), no gene assigned.
- ribonucleoside diphosphate + a tRNA precursor with a 5' extension <-> a tRNA precursor with a 5' extension and a short 3' extension + phosphate in the intracellular. MNXR37999_i (EC 2.7.7.56), encoded by MetaCyc_GJCK_1379_MONOMER.
- a polycistronic tRNA precursor <-> a tRNA precursor with a 5' extension and a short 3' extension + a polycistronic tRNA precursor in the intracellular. MNXR24313_i (EC 3.1.26.12), encoded by MetaCyc_GJCK_2475_MONOMER.
- a tRNA precursor with a 5' extension and a short 3' extension <-> a single-stranded RNA + a tRNA precursor with a short 3' extension in the intracellular. MNXR19665_i (EC 3.1.26.5), encoded by MetaCyc_GJCK_3961_MONOMER.
- RNase E degradation substrate mRNA <-> a single-stranded RNA in the intracellular. MNXR19661_i (EC 3.1.26.12), encoded by MetaCyc_GJCK_2475_MONOMER.
- RNase E mRNA processing substrate <-> RNase E processing product mRNA + a single-stranded RNA in the intracellular. MNXR24321_i (EC 3.1.26.12), encoded by MetaCyc_GJCK_2475_MONOMER.
- 5S rRNA + 2 a single-stranded RNA <-> 9S rRNA in the intracellular. MNXR24322_i (EC 3.1.26.12), encoded by MetaCyc_GJCK_2475_MONOMER.
- RNase G degradation substrate mRNA <-> 2 a single-stranded RNA in the intracellular. MNXR24323_i (EC 3.1.26.12), encoded by MetaCyc_GJCK_2475_MONOMER.
- RNase III mRNA processing substrate <-> RNase III processing product mRNA + 2 a single-stranded RNA in the intracellular. MNXR19663_i (EC 3.1.26.3), encoded by MetaCyc_GJCK_2950_MONOMER.
- a tRNA precursor with a 5' extension <-> a single-stranded RNA + an uncharged tRNA in the intracellular. MNXR24308_i (EC 3.1.26.5), encoded by MetaCyc_GJCK_3961_MONOMER.
- ribonucleoside diphosphate + an uncharged tRNA <-> a tRNA precursor with a short 3' extension + phosphate in the intracellular. MNXR38000_i (EC 2.7.7.56), encoded by MetaCyc_GJCK_1379_MONOMER.
- a tRNA precursor with a short 3' extension <-> an uncharged tRNA + a nucleoside monophosphate in the intracellular. MNXR38002_i (EC 3.1.13.5), no gene assigned.
- a tRNA precursor with a 5' extension and a long 3' trailer <-> a tRNA precursor with a 5' extension + a nucleoside monophosphate in the intracellular. MNXR37944_i (EC 3.1.13.1), no gene assigned.
- a tRNA precursor with a 5' extension and a long 3' trailer <-> a tRNA precursor with a 5' extension and a short 3' extension + a nucleoside monophosphate in the intracellular. MNXR37998_i (EC 3.1.13.1), encoded by MetaCyc_GJCK_2809_MONOMER.
- a polycistronic tRNA precursor <-> a polycistronic tRNA precursor + a tRNA precursor with a 5' extension and a long 3' trailer in the intracellular. MNXR24306_i (EC 3.1.26.12), encoded by MetaCyc_GJCK_2475_MONOMER.
- H2O + DNA <-> a 5'-phospho terminated DNA + a 3'-hydroxy terminated DNA in the intracellular. MNXR61647_i (EC 3.1.21.7), encoded by MetaCyc_GJCK_1028_MONOMER.
- DNA + 2,6-diamino-5-formamido-4-hydroxypyrimidine <-> a DNA containing ring-opened 7-methylguanine + H2O in the intracellular. MNXR36914_i (EC 3.2.2.23), encoded by MetaCyc_GJCK_962_MONOMER or MetaCyc_GJCK_2949_MONOMER.